One subsystem of AGORA2 Escherichia coli KTE235, a genome-scale metabolic model of Escherichia coli KTE235, version 2.01: 18 reactions and 29 genes.

reaction | equation | compartment | EC | gene rule | PMID
5-Hydroxy-L-Tryptophan Decarboxy-Lyase | 5-hydroxy-L-tryptophan + H+ => CO2 + Serotonin | cytosol | 4.1.1.28 | A195_RS05300 or WP_001005579.1 | -
5-Hydroxykynurenamine Decarboxy-Lyase | 5-hydroxykynurenine + H+ => 5-Hydroxykynurenamine + CO2 | cytosol | 4.1.1.28 | WP_001005579.1 or A195_RS05300 | -
Acetyl Coenzyme A C-Acetyltransferase | 2 Acetyl-CoA <=> Acetoacetyl-CoA + CoA | cytosol | 2.3.1.9 | (WP_000531919.1 or A195_RS05850 or WP_000438702.1 or A195_RS14785 or A195_RS14205) or (A195_RS14785 or A195_RS14205 or WP_000786526.1 or WP_000656042.1 or A195_RS11390 or A195_RS05850) | -
anthranilate synthase | chorismate + L-glutamine => anthranilate + L-glutamate + H+ + Pyruvate | cytosol | 4.1.3.27 | 1181779.3.1085_2_5.peg or 1181779.3.1086_1.peg or 1181779.3.1799_1.peg | -
anthranilate phosphoribosyltransferase | anthranilate + 5-Phospho-alpha-D-ribose 1-diphosphate => Diphosphate + N-(5-Phospho-D-ribosyl)anthranilate | cytosol | 2.4.2.18 | 1181779.3.1085_2_5.peg | -
phosphoribosylanthranilate isomerase | N-(5-Phospho-D-ribosyl)anthranilate <=> 1-(2-Carboxyphenylamino)-1-deoxy-D-ribulose 5-phosphate | cytosol | 5.3.1.24 | 1181779.3.1084_9_6.peg | -
indole-3-glycerol-phosphate synthase | 1-(2-Carboxyphenylamino)-1-deoxy-D-ribulose 5-phosphate + H+ => C-(3-Indolyl)-glycerol 3-phosphate + CO2 + H2O | cytosol | 4.1.1.48 | 1181779.3.1084_9_6.peg | -
tryptophan synthase (indoleglycerol phosphate) | C-(3-Indolyl)-glycerol 3-phosphate + L-serine => Glyceraldehyde 3-phosphate + H2O + L-tryptophan | cytosol | 4.2.1.20 | 1181779.3.1082_10.peg or 1181779.3.1083_11.peg | -
(1S,2R)-1-C-(indol-3-yl)glycerol 3-phosphate | C-(3-Indolyl)-glycerol 3-phosphate <=> Glyceraldehyde 3-phosphate + Indole | cytosol | 4.2.1.20 | (A195_RS19585 and A195_RS19580) or A195_RS00960 | -
tryptophan synthase (indole) | Indole + L-serine => H2O + L-tryptophan | cytosol | 4.2.1.122, 4.2.1.20 | (A195_RS19580 and A195_RS19585) or A195_RS00960 | -
L-Tryptophan Decarboxy-Lyase | H+ + L-tryptophan => CO2 + Tryptamine | cytosol | 4.1.1.28 | WP_001005579.1 or A195_RS05300 | -
Tryptophan 2-monooxygenase | O2 + L-tryptophan => CO2 + H2O + Indole-3-acetamide | cytosol | 1.13.12.3 | - | -
Tryptophanase (L-tryptophan) irreversible | H2O + L-tryptophan => Indole + Ammonium + Pyruvate | cytosol | - | - | -
anthranilate synthase 2 | chorismate + Ammonium => anthranilate + H2O + H+ + Pyruvate | cytosol | 4.1.3.27 | (A195_RS19565 and A195_RS19570) or (WP_000052176.1 or A195_RS01125) | -
5-(2-Formylethyl)-4,6-dihydroxypicolinate: NADP+ Oxidoreductase | 5-(beta-Formylethyl)-4,6-dihydroxypicolinate + H2O + NADP+ <=> 5-(beta-Carboxyethyl)-4,6-dihydroxypicolinate + 2 H+ + NADPH | cytosol | - | A195_RS08155 or WP_000799946.1 or WP_001289182.1 | -
5-(2-Formylethyl)-4,6-dihydroxypicolinate: NAD+ Oxidoreductase | 5-(beta-Formylethyl)-4,6-dihydroxypicolinate + H2O + NAD+ <=> 5-(beta-Carboxyethyl)-4,6-dihydroxypicolinate + 2 H+ + NADH | cytosol | - | WP_001289182.1 or WP_000799946.1 or A195_RS08155 | -
Catalase | 2 3-hydroxyanthranilate + 4 O2 => Cinnavalininate + 2 Hydrogen peroxide + 4 H+ + 2 superoxide | cytosol | 1.11.1.6 | A195_RS05365 or A195_RS17400 | -
Picolinic Acid Decarboxylase | cis,cis-2-amino-3-(3-oxoprop-1-enyl)but-2-enedioate + H+ => 2-aminomuconate 6-semialdehyde(1-) + CO2 | cytosol | 4.1.1.45 | WP_001309803.1 | -

Genes: A195_RS05300, WP_001005579.1, WP_000531919.1, A195_RS05850, WP_000438702.1, A195_RS14785, A195_RS14205, WP_000786526.1, WP_000656042.1, A195_RS11390, 1181779.3.1085_2_5.peg, 1181779.3.1086_1.peg, 1181779.3.1799_1.peg, A195_RS19565, A195_RS19570, WP_000052176.1, A195_RS01125, A195_RS08155, WP_000799946.1, WP_001289182.1, A195_RS05365, A195_RS17400, 1181779.3.1084_9_6.peg, WP_001309803.1, 1181779.3.1082_10.peg, 1181779.3.1083_11.peg, A195_RS19580, A195_RS19585, A195_RS00960

Subsystem: Tryptophan metabolism